Cardiolipin Biosynthesis CL(13:0/20:0/i-21:0/i-21:0) (SMP0270275)

Organism: Mus musculus
Category: Metabolite Pathway / Metabolic

Summary:
Cardiolipin (CL) is an important component of the inner mitochondrial membrane where it constitutes about 20% of the total lipid composition. It is essential for the optimal function of numerous enzymes that are involved in mitochondrial energy metabolism (Wikipedia). Cardiolipin biosynthesis occurs mainly in the mitochondria, but there also exists an alternative synthesis route for CDP-diacylglycerol that takes place in the endoplasmic reticulum. This second route may supplement this pathway. All membrane-localized enzymes are coloured dark green in the image. First, dihydroxyacetone phosphate (or glycerone phosphate) from glycolysis is used by the cytosolic enzyme glycerol-3-phosphate dehydrogenase [NAD(+)] to synthesize sn-glycerol 3-phosphate. Second, the mitochondrial outer membrane enzyme glycerol-3-phosphate acyltransferase esterifies an acyl-group to the sn-1 position of sn-glycerol 3-phosphate to form 1-acyl-sn-glycerol 3-phosphate (lysophosphatidic acid or LPA). Third, the enzyme 1-acyl-sn-glycerol-3-phosphate acyltransferase converts LPA into phosphatidic acid (PA or 1,2-diacyl-sn-glycerol 3-phosphate) by esterifying an acyl-group to the sn-2 position of the glycerol backbone. PA is then transferred to the inner mitochondrial membrane to continue cardiolipin synthesis. Fourth, magnesium-dependent phosphatidate cytidylyltransferase catalyzes the conversion of PA into CDP-diacylglycerol. Fifth, CDP-diacylglycerol--glycerol-3-phosphate 3-phosphatidyltransferase synthesizes phosphatidylglycerophosphate (PGP). Sixth, phosphatidylglycerophosphatase and protein-tyrosine phosphatase dephosphorylates PGP to form phosphatidylglycerol (PG). Last, cardiolipin synthase catalyzes the synthesis of cardiolipin by transferring a phosphatidyl group from a second CDP-diacylglycerol to PG. It requires a divalent metal cation cofactor.

Reactions among these elements:
1. Dihydroxyacetone phosphate + NADH => Glycerol 3-phosphate + NAD; enzyme: Glycerol-3-phosphate dehydrogenase [NAD(+)], cytoplasmic (Gpd1)

Proteins:
Glycerol-3-phosphate dehydrogenase [NAD(+)], cytoplasmic (Gpd1, P13707); Glycerol-3-phosphate dehydrogenase [NAD(+)], cytoplasmic (Gpd1, Q5DTS5); 1-Acyl-sn-glycerol-3-phosphate acyltransferase epsilon (Agpat5, Q9D1E8); 1-acyl-sn-glycerol-3-phosphate acyltransferase epsilon (Agpat5, Q8CGN6); Phosphatidate cytidylyltransferase 2 (Cds2, Q99L43); Phosphatidate cytidylyltransferase 2 (Cds2, Q6NSU1); CDP-diacylglycerol--glycerol-3-phosphate 3-phosphatidyltransferase, mitochondrial (Pgs1, Q8BHF7); CDP-diacylglycerol--glycerol-3-phosphate 3-phosphatidyltransferase, mitochondrial (Pgs1, Q8R4R7); Phosphatidylglycerophosphatase and protein-tyrosine phosphatase 1 (Ptpmt1, Q66GT5); Phosphatidylglycerophosphatase and protein-tyrosine phosphatase 1 (Ptpmt1, Q9D622); Glycerol-3-phosphate acyltransferase; Cardiolipin synthase

Genes in the diagram:
Gpam, Crls1

Metabolites:
CDP-DG(i-21:0/i-21:0); Coenzyme A; Cytidine monophosphate; Cytidine triphosphate; Dihydroxyacetone phosphate; Eicosanoyl-CoA; Glycerol 3-phosphate; Hydrogen Ion; NAD; NADH; PG(16:0/16:0); Phosphate; Pyrophosphate; Tridecanoyl-CoA; Water

References:
PMID 3027100, PMID 3755721, PMID 3015943, PMID 1721057, PMID 16682971, PMID 16141072